817.86 (emmamglass/PATHGENN): Glutathione metabolism
Organism: Bacteroides fragilis
5 reactions and 13 genes.
The model file names no subsystems; reactions are grouped by the subsystem or pathway that their identifiers have in BiGG, VMH, KEGG or MetaCyc, so a group may be only a fragment of its pathway.
Gene identifiers with a prefix, such as selt:BCS37_04265, appear to be sequence matches in KEGG and can belong to other species.

1. Cytosol Aminopeptidase, EC 3.4.11.1, 3.4.11.2, 3.4.11.23
   R-S-Cysteinylglycine + H2O <=> R-S-Alanine + Glycine  (cytosol)
   Genes: selt:BCS37_04265 or tav:G4V39_07670 or bfg:BF638R_0645 or bfr:BF0780 or bfr:BF3239 or nco:AAW31_09975

2. L-cysteinylglycine dipeptidase, EC 3.4.11.1, 3.4.11.2, 3.4.11.23
   Cys-Gly + H2O <=> Glycine + L-Cysteine  (cytosol)
   Genes: selt:BCS37_04265 or tav:G4V39_07670 or bfg:BF638R_0645 or bfr:BF0780 or bfr:BF3239 or nco:AAW31_09975

3. Isocitrate Dehydrogenase (Nadp+), EC 1.1.1.42
   NADP + Isocitrate => NADPH + CO2 + 2-Oxoglutarate  (cytosol)
   Genes: bfs:BF9343_3449

4. Glutathione Reductase (Nadph), EC 1.6.4.2, 1.8.1.7
   Oxidized glutathione + NADPH + H+ <=> NADP + 2 GSH  (cytosol)
   Genes: llm:llmg_2331

5. GLUTATHIONE PEROXIDASE 6, EC 1.11.1.9
   H2O2 + 2 GSH => 2 H2O + Oxidized glutathione  (cytosol)
   Genes: eli:ELI_06990 or lao:AOX59_11670 or prn:BW723_00545 or peg:E5R92_01000 or bfr:BF3886

Genes: selt:BCS37_04265, tav:G4V39_07670, bfg:BF638R_0645, bfr:BF0780, bfr:BF3239, nco:AAW31_09975, llm:llmg_2331, eli:ELI_06990, lao:AOX59_11670, prn:BW723_00545, peg:E5R92_01000, bfr:BF3886, bfs:BF9343_3449